Pathway: Metabolic pathways - Calothrix sp. NIES-3974 (part 4 of 6)
KEGG pathway cals01100
Organism: Calothrix sp. NIES-3974 (Prokaryotes > Bacteria > Cyanobacteriota > Calothrix)
Projected from a reference pathway through KEGG orthologs, so not all of it need apply to this organism.

[Thiamine biosynthesis, prokaryotes, AIR (+ DXP/tyrosine) => TMP/TPP (module M00127, partly present)]
Step 6: New starting compound: Aminoimidazole ribotide <=> 4-Amino-2-methyl-5-(phosphooxymethyl)pyrimidine. Aminoimidazole ribotide + S-Adenosyl-L-methionine <=> 4-Amino-2-methyl-5-(phosphooxymethyl)pyrimidine + 5'-Deoxyadenosine + L-Methionine + Formate + CO (R03472, EC 4.1.99.17). Catalysed by phosphomethylpyrimidine synthase: NIES3974_18460.
Step 7: 4-Amino-2-methyl-5-(phosphooxymethyl)pyrimidine <=> 4-Amino-5-hydroxymethyl-2-methylpyrimidine diphosphate. ATP + 4-Amino-2-methyl-5-(phosphooxymethyl)pyrimidine <=> ADP + 4-Amino-5-hydroxymethyl-2-methylpyrimidine diphosphate (R04509, EC 2.7.4.7). Catalysed by hydroxymethylpyrimidine/phosphomethylpyrimidine kinase: NIES3974_07100.
Step 8: 4-Amino-5-hydroxymethyl-2-methylpyrimidine diphosphate + 2-(2-Carboxy-4-methylthiazol-5-yl)ethyl phosphate <=> Thiamin monophosphate. 4-Amino-5-hydroxymethyl-2-methylpyrimidine diphosphate + 2-(2-Carboxy-4-methylthiazol-5-yl)ethyl phosphate <=> Thiamin monophosphate + Diphosphate + CO2 (R10712, EC 2.5.1.3). Catalysed by thiamine-phosphate pyrophosphorylase: NIES3974_39520.
Step 9: Thiamin monophosphate <=> Thiamin diphosphate. ATP + Thiamin monophosphate <=> ADP + Thiamin diphosphate (R00617, EC 2.7.4.16). Catalysed by thiamine-monophosphate kinase: NIES3974_37230.

[Deoxyribonucleotide biosynthesis, ADP/GDP/CDP/UDP => dATP/dGTP/dCTP/dUTP (module M00053, partly present)]
Step 1: ADP <=> dADP. Reaction R02017. No gene is listed for this step.
Step 2: dADP <=> dATP. ATP + dADP <=> ADP + dATP (R01137, EC 2.7.4.6). Catalysed by nucleoside-diphosphate kinase: NIES3974_20840.
Step 3: New starting compound: GDP <=> dGDP. Reaction R02019. No gene is listed for this step.
Step 4: dGDP <=> dGTP. ATP + dGDP <=> ADP + dGTP (R01857, EC 2.7.4.6). Catalysed by nucleoside-diphosphate kinase: NIES3974_20840.
Step 5: New starting compound: CDP <=> dCDP. Reaction R02024. No gene is listed for this step.
Step 6: dCDP <=> dCTP. ATP + dCDP <=> ADP + dCTP (R02326, EC 2.7.4.6). Catalysed by nucleoside-diphosphate kinase: NIES3974_20840.
Step 7: New starting compound: UDP <=> dUDP. Reaction R02018. No gene is listed for this step.
Step 8: dUDP <=> dUTP. ATP + dUDP <=> ADP + dUTP (R02331, EC 2.7.4.6). Catalysed by nucleoside-diphosphate kinase: NIES3974_20840.

[Pantothenate biosynthesis, valine/L-aspartate => pantothenate (module M00119, partly present)]
Step 1: L-Valine <=> 3-Methyl-2-oxobutanoic acid. Reaction R01214 (ilvE), as in step 5 of module M00019.
Step 2: 3-Methyl-2-oxobutanoic acid <=> 2-Dehydropantoate. 5,10-Methylenetetrahydrofolate + 3-Methyl-2-oxobutanoic acid + H2O <=> Tetrahydrofolate + 2-Dehydropantoate (R01226, EC 2.1.2.11). Catalysed by 3-methyl-2-oxobutanoate hydroxymethyltransferase: panB (NIES3974_02810).
Step 3: 2-Dehydropantoate <=> (R)-Pantoate. Reaction R02472. No gene is listed for this step.
Step 4: New starting compound: L-Aspartate <=> beta-Alanine. L-Aspartate <=> beta-Alanine + CO2 (R00489, EC 4.1.1.11). Catalysed by aspartate 1-decarboxylase: NIES3974_28040.
Step 5: (R)-Pantoate + beta-Alanine <=> Pantothenate. ATP + (R)-Pantoate + beta-Alanine <=> AMP + Diphosphate + Pantothenate (R02473, EC 6.3.2.1). Catalysed by pantoate ligase / CMP/dCMP kinase: panC (NIES3974_27170).

[Pyrimidine deoxyribonucleotide biosynthesis, UDP => dTTP (module M00938, partly present)]
Step 1: UDP <=> dUDP. Reaction R02018. No gene is listed for this step.
Step 2: dUDP <=> dUTP. Reaction R02331 (NIES3974_20840), as in step 8 of module M00053.
Step 3: dUTP <=> dUMP. Reaction R02100. No gene is listed for this step.
Step 4: dUMP <=> dTMP. 5,10-Methylenetetrahydrofolate + dUMP + NADPH + H+ <=> Tetrahydrofolate + dTMP + NADP+ (R06613, EC 2.1.1.148). Catalysed by thymidylate synthase (FAD): NIES3974_14700.
Step 5: dTMP <=> dTDP. ATP + dTMP <=> ADP + dTDP (R02094, EC 2.7.4.9). Catalysed by dTMP kinase: NIES3974_35700.
Step 6: dTDP <=> dTTP. ATP + dTDP <=> ADP + dTTP (R02093, EC 2.7.4.6). Catalysed by nucleoside-diphosphate kinase: NIES3974_20840.

[Proline metabolism (module M00972, partly present)]
Step 1: L-Ornithine <=> L-Glutamate 5-semialdehyde. L-Ornithine + 2-Oxoglutarate <=> L-Glutamate 5-semialdehyde + L-Glutamate (R00667, EC 2.6.1.13). Catalysed by ornithine--oxo-acid transaminase: NIES3974_11090.
Step 2: L-Glutamate 5-semialdehyde <=> (S)-1-Pyrroline-5-carboxylate. L-Glutamate 5-semialdehyde <=> (S)-1-Pyrroline-5-carboxylate + H2O (R03314). Non-enzymatic.
Step 3: (S)-1-Pyrroline-5-carboxylate <=> L-Proline. L-Proline + NAD+ <=> (S)-1-Pyrroline-5-carboxylate + NADH + H+ (R01248, EC 1.5.1.2). Catalysed by pyrroline-5-carboxylate reductase: NIES3974_35330. Alternatively: Reaction R01251 (NIES3974_35330), as in step 4 of module M00015.
Step 4: L-Proline <=> (S)-1-Pyrroline-5-carboxylate. Reaction R01253 (NIES3974_47540), as in step 1 of module M00970.

[Adenine ribonucleotide degradation, AMP => Urate (module M00958, partly present)]
Step 1: AMP <=> IMP. Reaction R00181. No gene is listed for this step.
Step 2: IMP <=> Inosine. IMP + H2O <=> Inosine + Orthophosphate (R01126, EC 3.1.3.5). Catalysed by 5'/3'-nucleotidase: NIES3974_29540, NIES3974_43980; 5'-nucleotidase / UDP-sugar diphosphatase: NIES3974_23410.
Step 3: From the substrate of step 1: AMP <=> Adenosine. AMP + H2O <=> Adenosine + Orthophosphate (R00183, EC 3.1.3.5). Catalysed by 5'/3'-nucleotidase: NIES3974_29540, NIES3974_43980; 5'-nucleotidase / UDP-sugar diphosphatase: NIES3974_23410.
Step 4: Adenosine <=> Inosine. Adenosine + H2O <=> Inosine + Ammonia (R01560, EC 3.5.4.4). Catalysed by adenosine deaminase: NIES3974_25490; purine-nucleoside/S-methyl-5'-thioadenosine phosphorylase / adenosine deaminase: NIES3974_29220.
Step 5: Inosine <=> Hypoxanthine. Inosine + Orthophosphate <=> Hypoxanthine + alpha-D-Ribose 1-phosphate (R01863, EC 2.4.2.1). Catalysed by purine-nucleoside/S-methyl-5'-thioadenosine phosphorylase / adenosine deaminase: NIES3974_29220.
Step 6: Hypoxanthine <=> Xanthine. Reaction R01768 or R01769. No gene is listed for this step.
Step 7: Xanthine <=> Urate. Reaction R02103 or R02107. No gene is listed for this step.

[Phenylalanine biosynthesis, chorismate => phenylpyruvate => phenylalanine (module M00024, partly present)]
Step 1: Chorismate <=> Prephenate (R01715, EC 5.4.99.5). Catalysed by chorismate mutase: NIES3974_13890.
Step 2: Prephenate <=> Phenylpyruvate. Prephenate <=> Phenylpyruvate + H2O + CO2 (R01373, EC 4.2.1.51). Catalysed by prephenate dehydratase: NIES3974_34150.
Step 3: Phenylpyruvate <=> L-Phenylalanine. L-Phenylalanine + 2-Oxoglutarate <=> Phenylpyruvate + L-Glutamate (R00694, EC 2.6.1.1, 2.6.1.9). Catalysed by aspartate aminotransferase: NIES3974_21690; histidinol-phosphate aminotransferase: NIES3974_03100, hisC.

[GABA (gamma-Aminobutyrate) shunt (module M00027, partly present)]
Step 1: L-Glutamate <=> 4-Aminobutanoate. Reaction R00261. No gene is listed for this step.
Step 2: 4-Aminobutanoate <=> Succinate semialdehyde. 4-Aminobutanoate + 2-Oxoglutarate <=> Succinate semialdehyde + L-Glutamate (R01648, EC 2.6.1.19). Catalysed by 4-aminobutyrate aminotransferase: NIES3974_24600.
Step 3: Succinate semialdehyde <=> Succinate. Succinate semialdehyde + NAD+ + H2O <=> Succinate + NADH + H+ (R00713, EC 1.2.1.16). Catalysed by succinate-semialdehyde dehydrogenase / glutarate-semialdehyde dehydrogenase: NIES3974_20270. Alternatively: Succinate semialdehyde + NADP+ + H2O <=> Succinate + NADPH + H+ (R00714, EC 1.2.1.16, 1.2.1.79). Catalysed by succinate-semialdehyde dehydrogenase / glutarate-semialdehyde dehydrogenase: NIES3974_20270.

[Methionine degradation (module M00035, partly present)]
Step 1: L-Methionine <=> S-Adenosyl-L-methionine. Reaction R00177 (NIES3974_25170, NIES3974_30040), as in step 1 of module M00034.
Step 2: S-Adenosyl-L-methionine <=> S-Adenosyl-L-homocysteine. S-Adenosyl-L-methionine + DNA cytosine <=> S-Adenosyl-L-homocysteine + 5-Methylcytosine in DNA (R04858, EC 2.1.1.37). Catalysed by DNA (cytosine-5)-methyltransferase 1: NIES3974_09450, NIES3974_17070, NIES3974_24060.
Step 3: S-Adenosyl-L-homocysteine <=> L-Homocysteine. S-Adenosyl-L-homocysteine + H2O <=> Adenosine + L-Homocysteine (R00192, EC 3.13.2.1). Catalysed by adenosylhomocysteinase: NIES3974_02500.
Step 4: L-Serine + L-Homocysteine <=> L-Cystathionine. Reaction R01290. No gene is listed for this step.

[C1-unit interconversion, prokaryotes (module M00140, partly present)]
Step 1: Tetrahydrofolate <=> 5,10-Methylenetetrahydrofolate. Reaction R00945 (NIES3974_14610), as in step 6 of module M00532.
Step 2: 5,10-Methylenetetrahydrofolate <=> 5,10-Methenyltetrahydrofolate. 5,10-Methylenetetrahydrofolate + NADP+ <=> 5,10-Methenyltetrahydrofolate + NADPH (R01220, EC 1.5.1.5). Catalysed by methylenetetrahydrofolate dehydrogenase (NADP+) / methenyltetrahydrofolate cyclohydrolase: NIES3974_15550.
Step 3: 5,10-Methenyltetrahydrofolate <=> 10-Formyltetrahydrofolate. 5,10-Methenyltetrahydrofolate + H2O <=> 10-Formyltetrahydrofolate + H+ (R01655, EC 3.5.4.9). Catalysed by methylenetetrahydrofolate dehydrogenase (NADP+) / methenyltetrahydrofolate cyclohydrolase: NIES3974_15550.
Step 4: 10-Formyltetrahydrofolate <=> Tetrahydrofolate. Reaction R00943. No gene is listed for this step.

[Assimilatory sulfate reduction, sulfate => H2S (module M00176, partly present)]
Step 1: Sulfate <=> Adenylyl sulfate. ATP + Sulfate <=> Diphosphate + Adenylyl sulfate (R00529, EC 2.7.7.4). Catalysed by sulfate adenylyltransferase: sat (NIES3974_00160).
Step 2: Adenylyl sulfate <=> 3'-Phosphoadenylyl sulfate. Reaction R00509. No gene is listed for this step.
Step 3: 3'-Phosphoadenylyl sulfate <=> Sulfite. Thioredoxin + 3'-Phosphoadenylyl sulfate <=> Thioredoxin disulfide + Sulfite + Adenosine 3',5'-bisphosphate (R02021, EC 1.8.4.8). Catalysed by phosphoadenosine phosphosulfate reductase: NIES3974_21040.
Step 4: Sulfite <=> Hydrogen sulfide. Hydrogen sulfide + 6 Oxidized ferredoxin + 3 H2O <=> Sulfite + 6 Reduced ferredoxin + 6 H+ (R00859, EC 1.8.7.1). Catalysed by sulfite reductase (ferredoxin): NIES3974_02000.

[Isoleucine biosynthesis, pyruvate => 2-oxobutanoate (module M00535, partly present)]
Step 1: Pyruvate <=> (R)-2-Methylmalate. Reaction R07399. No gene is listed for this step.
Step 2: (R)-2-Methylmalate <=> 2-Methylmaleate. (R)-2-Methylmalate <=> 2-Methylmaleate + H2O (R03896, EC 4.2.1.35). Catalysed by 3-isopropylmalate/(R)-2-methylmalate dehydratase large subunit: leuC; 3-isopropylmalate/(R)-2-methylmalate dehydratase small subunit: NIES3974_12090.
Step 3: 2-Methylmaleate <=> D-erythro-3-Methylmalate. 2-Methylmaleate + H2O <=> D-erythro-3-Methylmalate (R03898, EC 4.2.1.35). Catalysed by 3-isopropylmalate/(R)-2-methylmalate dehydratase large subunit: leuC; 3-isopropylmalate/(R)-2-methylmalate dehydratase small subunit: NIES3974_12090.
Step 4: D-erythro-3-Methylmalate <=> 2-Oxobutanoate. 2-Oxobutanoate + CO2 + NADH + H+ <=> D-erythro-3-Methylmalate + NAD+ (R00994, EC 1.1.1.85). Catalysed by 3-isopropylmalate dehydrogenase: NIES3974_26510.

[Thiamine salvage pathway, HMP/HET => TMP (module M00899, partly present)]
Step 1: 5-(2-Hydroxyethyl)-4-methylthiazole <=> 4-Methyl-5-(2-phosphooxyethyl)thiazole. Reaction R04448. No gene is listed for this step.
Step 2: New starting compound: 4-Amino-5-hydroxymethyl-2-methylpyrimidine <=> 4-Amino-2-methyl-5-(phosphooxymethyl)pyrimidine. ATP + 4-Amino-5-hydroxymethyl-2-methylpyrimidine <=> ADP + 4-Amino-2-methyl-5-(phosphooxymethyl)pyrimidine (R03471, EC 2.7.1.49). Catalysed by hydroxymethylpyrimidine/phosphomethylpyrimidine kinase: NIES3974_07100.
Step 3: 4-Amino-2-methyl-5-(phosphooxymethyl)pyrimidine <=> 4-Amino-5-hydroxymethyl-2-methylpyrimidine diphosphate. Reaction R04509 (NIES3974_07100), as in step 7 of module M00127.
Step 4: 4-Amino-5-hydroxymethyl-2-methylpyrimidine diphosphate + 4-Methyl-5-(2-phosphooxyethyl)thiazole <=> Thiamin monophosphate. 4-Amino-5-hydroxymethyl-2-methylpyrimidine diphosphate + 4-Methyl-5-(2-phosphooxyethyl)thiazole <=> Diphosphate + Thiamin monophosphate (R03223, EC 2.5.1.3). Catalysed by thiamine-phosphate pyrophosphorylase: NIES3974_39520.

[Serine biosynthesis, glycerate-3P => serine (module M00020, partly present)]
Step 1: 3-Phospho-D-glycerate <=> 3-Phosphonooxypyruvate. 3-Phospho-D-glycerate + NAD+ <=> 3-Phosphonooxypyruvate + NADH + H+ (R01513, EC 1.1.1.95). Catalysed by D-3-phosphoglycerate dehydrogenase / 2-oxoglutarate reductase: NIES3974_33540.
Step 2: 3-Phosphonooxypyruvate <=> O-Phospho-L-serine. O-Phospho-L-serine + 2-Oxoglutarate <=> 3-Phosphonooxypyruvate + L-Glutamate (R04173, EC 2.6.1.52). Catalysed by phosphoserine aminotransferase: NIES3974_28710.
Step 3: O-Phospho-L-serine <=> L-Serine. Reaction R00582. No gene is listed for this step.

[Galactose degradation, Leloir pathway, galactose => alpha-D-glucose-1P (module M00632, partly present)]
Step 1: D-Galactose <=> alpha-D-Galactose. Reaction R10619. No gene is listed for this step.
Step 2: alpha-D-Galactose <=> alpha-D-Galactose 1-phosphate. ATP + alpha-D-Galactose <=> ADP + alpha-D-Galactose 1-phosphate (R01092, EC 2.7.1.6). Catalysed by galactokinase: NIES3974_02430.
Step 3: alpha-D-Galactose 1-phosphate + UDP-glucose <=> UDP-alpha-D-galactose + D-Glucose 1-phosphate. Reaction R00955. No gene is listed for this step.
Step 4: UDP-alpha-D-galactose <=> UDP-glucose. UDP-glucose <=> UDP-alpha-D-galactose (R00291, EC 5.1.3.2). Catalysed by UDP-glucose 4-epimerase: NIES3974_03360, NIES3974_33720.

[Triacylglycerol biosynthesis (module M00089, partly present)]
Step 1: sn-Glycerol 3-phosphate <=> 1-Acyl-sn-glycerol 3-phosphate. Reaction R00851. No gene is listed for this step.
Step 2: 1-Acyl-sn-glycerol 3-phosphate <=> Phosphatidate. Phosphatidate + CoA <=> 1-Acyl-sn-glycerol 3-phosphate + Acyl-CoA (R02241, EC 2.3.1.51). Catalysed by 1-acyl-sn-glycerol-3-phosphate acyltransferase: NIES3974_24390.
Step 3: Phosphatidate <=> 1,2-Diacyl-sn-glycerol. Reaction R02239. No gene is listed for this step.
Step 4: 1,2-Diacyl-sn-glycerol <=> Triacylglycerol. Triacylglycerol + CoA <=> 1,2-Diacyl-sn-glycerol + Acyl-CoA (R02251, EC 2.3.1.20). Catalysed by diacylglycerol/phytol O-acyltransferase: NIES3974_03510, NIES3974_18420.

[Glycogen degradation, glycogen => glucose-6P (module M00855, partly present)]
Step 1: Starch <=> D-Glucose 1-phosphate. Starch + Orthophosphate <=> Amylose + D-Glucose 1-phosphate (R02111, EC 2.4.1.1). Catalysed by glycogen phosphorylase: NIES3974_24790; 4-alpha-glucanotransferase: NIES3974_14760.
Step 2: D-Glucose 1-phosphate <=> D-Glucose 6-phosphate (R08639, EC 5.4.2.2). Catalysed by phosphoglucomutase: NIES3974_20360.

[Guanine ribonucleotide degradation, GMP => Urate (module M00959, partly present)]
Step 1: GMP <=> Guanosine. GMP + H2O <=> Guanosine + Orthophosphate (R01227, EC 3.1.3.5). Catalysed by 5'/3'-nucleotidase: NIES3974_29540, NIES3974_43980; 5'-nucleotidase / UDP-sugar diphosphatase: NIES3974_23410.
Step 2: Guanosine <=> Guanine. Guanosine + Orthophosphate <=> Guanine + alpha-D-Ribose 1-phosphate (R02147, EC 2.4.2.1). Catalysed by purine-nucleoside/S-methyl-5'-thioadenosine phosphorylase / adenosine deaminase: NIES3974_29220.
Step 3: Guanine <=> Xanthine. Reaction R01676. No gene is listed for this step.
Step 4: Xanthine <=> Urate. Reaction R02103 or R02107. No gene is listed for this step.

[UDP-Xyl/L-Ara biosynthesis, UDP-Glc => UDP-Xyl => UDP-L-Ala (module M00997, partly present)]
Step 1: UDP-glucose <=> UDP-glucuronate. UDP-glucose + H2O + 2 NAD+ <=> UDP-glucuronate + 2 NADH + 2 H+ (R00286, EC 1.1.1.22). Catalysed by UDPglucose 6-dehydrogenase: NIES3974_13610, NIES3974_17650.
Step 2: UDP-glucuronate <=> UDP-D-xylose. UDP-glucuronate <=> UDP-D-xylose + CO2 (R01384, EC 4.1.1.35). Catalysed by UDP-glucuronate decarboxylase: NIES3974_17640.
Step 3: UDP-D-xylose <=> UDP-L-arabinose. Reaction R01473. No gene is listed for this step.

[Further reactions]
* 3-Oxopropanoate <=> 3-Hydroxypropanoate. 3-Hydroxypropanoate + NADP+ <=> 3-Oxopropanoate + NADPH + H+ (R09289, EC 1.1.1.-). Catalysed by 3-hydroxy acid dehydrogenase / malonic semialdehyde reductase: NIES3974_05910.
* Acetaldehyde <=> Acetyl-CoA. Acetaldehyde + CoA + NAD+ <=> Acetyl-CoA + NADH + H+ (R00228, EC 1.2.1.10). Catalysed by acetaldehyde dehydrogenase / alcohol dehydrogenase: NIES3974_05410.
* Pyruvate <=> Phosphoenolpyruvate. ATP + Pyruvate + H2O <=> AMP + Phosphoenolpyruvate + Orthophosphate (R00199, EC 2.7.9.2). Catalysed by pyruvate, water dikinase: NIES3974_09000, NIES3974_41910, NIES3974_43370.
* 2-Oxoglutarate + Acetyl-CoA <=> (R)-2-Hydroxybutane-1,2,4-tricarboxylate. Acetyl-CoA + H2O + 2-Oxoglutarate <=> (R)-2-Hydroxybutane-1,2,4-tricarboxylate + CoA (R00271, EC 2.3.3.14). Catalysed by homocitrate synthase NifV: NIES3974_45360.
* 2-Oxoglutarate <=> L-Glutamate. L-Glutamate + NADP+ + H2O <=> 2-Oxoglutarate + Ammonia + NADPH + H+ (R00248, EC 1.4.1.3). Catalysed by glutamate dehydrogenase (NAD(P)+): NIES3974_39900.
* trans-Anhydromevalonate 5-phosphate <=> Isopentenyl phosphate. trans-Anhydromevalonate 5-phosphate <=> Isopentenyl phosphate + CO2 (R12895, EC 4.1.1.126). Catalysed by flavin prenyltransferase: NIES3974_31570.
* (5S,6S)-6-Amino-5-hydroxycyclohexa-1,3-diene-1-carboxylate <=> (1R,6S)-6-Amino-5-oxocyclohex-2-ene-1-carboxylate (R09707, EC 5.3.3.17). Catalysed by trans-2,3-dihydro-3-hydroxyanthranilate isomerase: NIES3974_43240.
* Dolichyl phosphate D-mannose + [Protein]-L-serine <=> (Man)1 (Ser/Thr)1. Dolichyl phosphate D-mannose + [Protein]-L-serine <=> Dolichyl phosphate + G13027 (R07620, EC 2.4.1.109). Catalysed by dolichyl-phosphate-mannose-protein mannosyltransferase: NIES3974_26790.
* 5-Oxopentanoate <=> Glutarate. 5-Oxopentanoate + NAD+ + H2O <=> Glutarate + NADH + H+ (R02401, EC 1.2.1.20). Catalysed by succinate-semialdehyde dehydrogenase / glutarate-semialdehyde dehydrogenase: NIES3974_20270.
* (S)-2-Hydroxyglutarate <=> 2-Oxoglutarate. (S)-2-Hydroxyglutarate + Quinone <=> 2-Oxoglutarate + Hydroquinone (R12217, EC 1.1.5.13). Catalysed by (S)-2-hydroxyglutarate dehydrogenase: NIES3974_43010.
* UDP-N-acetyl-alpha-D-glucosamine <=> UDP-3-O-(3-hydroxytetradecanoyl)-N-acetylglucosamine. (3R)-3-Hydroxytetradecanoyl-[acyl-carrier protein] + UDP-N-acetyl-alpha-D-glucosamine <=> Acyl-carrier protein + UDP-3-O-(3-hydroxytetradecanoyl)-N-acetylglucosamine (R04567, EC 2.3.1.129). Catalysed by UDP-N-acetylglucosamine acyltransferase: NIES3974_17050.
* UDP-3-O-(3-hydroxytetradecanoyl)-N-acetylglucosamine <=> UDP-3-O-(3-hydroxytetradecanoyl)-D-glucosamine. UDP-3-O-(3-hydroxytetradecanoyl)-N-acetylglucosamine + H2O <=> UDP-3-O-(3-hydroxytetradecanoyl)-D-glucosamine + Acetate (R04587, EC 3.5.1.108). Catalysed by UDP-3-O-[3-hydroxymyristoyl] N-acetylglucosamine deacetylase: NIES3974_17030.
* UDP-3-O-(3-hydroxytetradecanoyl)-D-glucosamine <=> UDP-2,3-bis(3-hydroxytetradecanoyl)glucosamine. UDP-3-O-(3-hydroxytetradecanoyl)-D-glucosamine + (3R)-3-Hydroxytetradecanoyl-[acyl-carrier protein] <=> UDP-2,3-bis(3-hydroxytetradecanoyl)glucosamine + Acyl-carrier protein (R04550, EC 2.3.1.191). Catalysed by UDP-3-O-[3-hydroxymyristoyl] glucosamine N-acyltransferase: NIES3974_15950.
* UDP-2,3-bis(3-hydroxytetradecanoyl)glucosamine + Lipid X <=> Lipid A disaccharide. UDP-2,3-bis(3-hydroxytetradecanoyl)glucosamine + Lipid X <=> UDP + Lipid A disaccharide (R04606, EC 2.4.1.182). Catalysed by lipid-A-disaccharide synthase: lpxB (NIES3974_17060).
* Chorismate <=> 4-Hydroxybenzoate. 4-Hydroxybenzoate + Pyruvate <=> Chorismate (R01302, EC 4.1.3.40). Catalysed by chorismate lyase: NIES3974_11860.
* 4-Hydroxybenzoate + all-trans-Polyprenyl diphosphate <=> 4-Hydroxy-3-polyprenylbenzoate. all-trans-Polyprenyl diphosphate + 4-Hydroxybenzoate <=> 4-Hydroxy-3-polyprenylbenzoate + Diphosphate (R05000, EC 2.5.1.39). Catalysed by 4-hydroxybenzoate polyprenyltransferase: NIES3974_00050.
* 4-Hydroxy-3-polyprenylbenzoate <=> 2-Polyprenylphenol. 2-Polyprenylphenol + CO2 <=> 4-Hydroxy-3-polyprenylbenzoate (R04985, EC 4.1.1.98). Catalysed by 4-hydroxy-3-polyprenylbenzoate decarboxylase: NIES3974_45240; flavin prenyltransferase: NIES3974_31570.
* 2-Polyprenyl-6-methoxyphenol <=> 2-Methoxy-6-all-trans-polyprenyl-1,4-benzoquinol. 2-Polyprenyl-6-methoxyphenol + Oxygen <=> 2-Methoxy-6-all-trans-polyprenyl-1,4-benzoquinol + H2O (R12658, EC 1.14.13.-). Catalysed by 2-octaprenyl-6-methoxyphenol hydroxylase: NIES3974_37830.
* Xylitol <=> D-Xylulose. Xylitol + NAD+ <=> D-Xylulose + NADH + H+ (R01896, EC 1.1.1.14). Catalysed by L-iditol 2-dehydrogenase: NIES3974_01640, NIES3974_27860.
* N-Succinyl-2-L-amino-6-oxoheptanedioate <=> N-Succinyl-LL-2,6-diaminoheptanedioate. N-Succinyl-LL-2,6-diaminoheptanedioate + 2-Oxoglutarate <=> N-Succinyl-2-L-amino-6-oxoheptanedioate + L-Glutamate (R04475, EC 2.6.1.17). Catalysed by acetylornithine/N-succinyldiaminopimelate aminotransferase: argD.
* Coproporphyrin III <=> Fe-coproporphyrin III. Fe-coproporphyrin III + 2 H+ <=> Coproporphyrin III + Fe2+ (R11329, EC 4.99.1.9). Catalysed by protoporphyrin/coproporphyrin ferrochelatase: NIES3974_07490.
* L-Kynurenine <=> 3-Hydroxy-L-kynurenine. L-Kynurenine + Oxygen + NADPH + H+ <=> 3-Hydroxy-L-kynurenine + NADP+ + H2O (R01960, EC 1.14.13.9). Catalysed by kynurenine 3-monooxygenase: kmo (NIES3974_07330).
* (Z)-But-2-ene-1,2,3-tricarboxylate <=> (2S,3R)-3-Hydroxybutane-1,2,3-tricarboxylate. (2S,3R)-3-Hydroxybutane-1,2,3-tricarboxylate <=> (Z)-But-2-ene-1,2,3-tricarboxylate + H2O (R04425, EC 4.2.1.99). Catalysed by aconitate hydratase 2 / 2-methylisocitrate dehydratase: NIES3974_13290.
* L-Leucine <=> 4-Methyl-2-oxopentanoate. L-Leucine + 2-Oxoglutarate <=> 4-Methyl-2-oxopentanoate + L-Glutamate (R01090, EC 2.6.1.42). Catalysed by branched-chain amino acid aminotransferase: ilvE.
* Isopenicillin N <=> Penicillin N (R04147, EC 5.1.1.17). Catalysed by isopenicillin-N epimerase: NIES3974_08800.
* Oxaloacetate <=> L-Aspartate. L-Aspartate + 2-Oxoglutarate <=> Oxaloacetate + L-Glutamate (R00355, EC 2.6.1.1). Catalysed by aspartate aminotransferase: NIES3974_21690.
* Anthraniloyl-CoA <=> 2-Methylquinolin-4-ol. Anthraniloyl-CoA + 2 Malonyl-CoA <=> 2-Methylquinolin-4-ol + 3 CO2 + 3 CoA (R12049, EC 2.3.1.-). Catalysed by acyl carrier protein: NIES3974_26300.
* Indoleglycerol phosphate <=> Indole. Indoleglycerol phosphate <=> Indole + D-Glyceraldehyde 3-phosphate (R02340, EC 4.2.1.20). Catalysed by tryptophan synthase alpha chain: trpA; tryptophan synthase beta chain: NIES3974_08300.
* Nitrogen <=> Ammonia. 16 ATP + Nitrogen + 8 Reduced ferredoxin + 8 H+ + 16 H2O <=> 16 Orthophosphate + 16 ADP + 8 Oxidized ferredoxin + 2 Ammonia + Hydrogen (R05185, EC 1.18.6.1). Catalysed by nitrogenase molybdenum-iron protein alpha chain: NIES3974_31960; nitrogenase iron protein NifH: NIES3974_31950; nitrogenase molybdenum-iron protein beta chain: NIES3974_32070.
* Acetate <=> Acetyl phosphate. ATP + Acetate <=> ADP + Acetyl phosphate (R00315, EC 2.7.2.1). Catalysed by acetate kinase: NIES3974_12230.
* Acetate <=> Acetyl-CoA. ATP + Acetate + CoA <=> AMP + Diphosphate + Acetyl-CoA (R00235, EC 6.2.1.1). Catalysed by acetyl-CoA synthetase: NIES3974_16440.
* 5,10-Methylenetetrahydrofolate <=> 5-Methyltetrahydrofolate. 5-Methyltetrahydrofolate + NAD+ <=> 5,10-Methylenetetrahydrofolate + NADH + H+ (R07168, EC 1.5.1.54). Catalysed by methylenetetrahydrofolate reductase (NADH): NIES3974_02900.
* 2-Oxo-3-hydroxy-4-phosphobutanoate <=> O-Phospho-4-hydroxy-L-threonine. O-Phospho-4-hydroxy-L-threonine + 2-Oxoglutarate <=> 2-Oxo-3-hydroxy-4-phosphobutanoate + L-Glutamate (R05085, EC 2.6.1.52). Catalysed by phosphoserine aminotransferase: NIES3974_28710.
* 3-Amino-2-oxopropyl phosphate <=> Pyridoxine phosphate. 3-Amino-2-oxopropyl phosphate + 1-Deoxy-D-xylulose 5-phosphate <=> Pyridoxine phosphate + Orthophosphate + 2 H2O (R05838, EC 2.6.99.2). Catalysed by pyridoxine 5-phosphate synthase: NIES3974_15190.
* Pyridoxine phosphate <=> Pyridoxal phosphate. Pyridoxine phosphate + Oxygen <=> Hydrogen peroxide + Pyridoxal phosphate (R00278, EC 1.4.3.5). Catalysed by pyridoxamine 5'-phosphate oxidase: NIES3974_01620, NIES3974_30830.
* 2-Dehydro-3-deoxy-6-phospho-D-gluconate <=> D-Glyceraldehyde 3-phosphate + Pyruvate (R05605, EC 4.1.2.14). Catalysed by 2-dehydro-3-deoxyphosphogluconate aldolase / (4S)-4-hydroxy-2-oxoglutarate aldolase: NIES3974_39960.
* Thiamin monophosphate <=> Thiamine. Thiamin monophosphate + H2O <=> Thiamine + Orthophosphate (R02135, EC 3.1.3.1, 3.1.3.100). Catalysed by alkaline phosphatase: NIES3974_03190; ribosome biogenesis GTPase / thiamine phosphate phosphatase: NIES3974_20220, NIES3974_25910.
* 2-trans,6-trans-Farnesal <=> Farnesoic acid. 2-trans,6-trans-Farnesal + NAD+ + H2O <=> Farnesoic acid + NADH + H+ (R08146, EC 1.2.1.3). Catalysed by aldehyde dehydrogenase (NAD+): NIES3974_48330.
* 5-Amino-6-(1-D-ribitylamino)uracil <=> 5-Amino-5-(4-hydroxybenzyl)-6-(D-ribitylimino)-5,6-dihydrouracil. 5-Amino-6-(1-D-ribitylamino)uracil + L-Tyrosine + S-Adenosyl-L-methionine <=> 5-Amino-5-(4-hydroxybenzyl)-6-(D-ribitylimino)-5,6-dihydrouracil + Iminoglycine + L-Methionine + 5'-Deoxyadenosine (R12161, EC 2.5.1.147). Catalysed by 5-amino-6-(D-ribitylamino)uracil---L-tyrosine 4-hydroxyphenyl transferase: NIES3974_40850.
* 5-Amino-5-(4-hydroxybenzyl)-6-(D-ribitylimino)-5,6-dihydrouracil <=> 7,8-Didemethyl-8-hydroxy-5-deazariboflavin. 5-Amino-5-(4-hydroxybenzyl)-6-(D-ribitylimino)-5,6-dihydrouracil + S-Adenosyl-L-methionine <=> 7,8-Didemethyl-8-hydroxy-5-deazariboflavin + Ammonia + L-Methionine + 5'-Deoxyadenosine (R12162, EC 4.3.1.32). Catalysed by 7,8-didemethyl-8-hydroxy-5-deazariboflavin synthase: cofG (NIES3974_20250).
* 7,8-Diaminononanoate <=> Dethiobiotin. ATP + 7,8-Diaminononanoate + CO2 <=> ADP + Orthophosphate + Dethiobiotin (R03182, EC 6.3.3.3). Catalysed by dethiobiotin synthetase: NIES3974_05600.
* L-Threonine <=> 2-Oxobutanoate. L-Threonine <=> 2-Oxobutanoate + Ammonia (R00996, EC 4.3.1.19). Catalysed by threonine dehydratase: NIES3974_42540.
* 7,8-Dihydroneopterin 3'-triphosphate <=> 6-Pyruvoyltetrahydropterin. 7,8-Dihydroneopterin 3'-triphosphate <=> 6-Pyruvoyltetrahydropterin + Triphosphate (R04286, EC 4.2.3.12). Catalysed by 6-pyruvoyltetrahydropterin/6-carboxytetrahydropterin synthase: NIES3974_31780.
* (2R)-O-Phospho-3-sulfolactate <=> (2R)-3-Sulfolactate. (2R)-O-Phospho-3-sulfolactate + H2O <=> (2R)-3-Sulfolactate + Orthophosphate (R05789, EC 3.1.3.71). Catalysed by 2-phosphosulfolactate phosphatase: NIES3974_07950.
* (2R)-3-Sulfolactate <=> 3-Sulfopyruvate. (2R)-3-Sulfolactate + NAD+ <=> 3-Sulfopyruvate + NADH + H+ (R07136, EC 1.1.1.37). Catalysed by malate dehydrogenase: NIES3974_21280.
* L-Tyrosine <=> 3-(4-Hydroxyphenyl)pyruvate. L-Tyrosine + 2-Oxoglutarate <=> 3-(4-Hydroxyphenyl)pyruvate + L-Glutamate (R00734, EC 2.6.1.1, 2.6.1.9). Catalysed by aspartate aminotransferase: NIES3974_21690; histidinol-phosphate aminotransferase: NIES3974_03100, hisC.
* 3-(4-Hydroxyphenyl)pyruvate <=> Homogentisate. 3-(4-Hydroxyphenyl)pyruvate + Oxygen <=> Homogentisate + CO2 (R02521, EC 1.13.11.27). Catalysed by 4-hydroxyphenylpyruvate dioxygenase: NIES3974_39420.
* L-Serine <=> Pyruvate. L-Serine <=> Pyruvate + Ammonia (R00220, EC 4.3.1.19). Catalysed by threonine dehydratase: NIES3974_42540.
* 3-Aminopropanal <=> beta-Alanine. 3-Aminopropanal + NAD+ + H2O <=> beta-Alanine + NADH + H+ (R00904, EC 1.2.1.3). Catalysed by aldehyde dehydrogenase (NAD+): NIES3974_48330.
* D-Glucose 1-phosphate <=> CDP-glucose. CTP + D-Glucose 1-phosphate <=> Diphosphate + CDP-glucose (R00956, EC 2.7.7.33). Catalysed by glucose-1-phosphate cytidylyltransferase: NIES3974_43000.
* CDP-3,6-dideoxy-D-glucose <=> CDP-3,6-dideoxy-D-mannose (R04266, EC 5.1.3.10). Catalysed by CDP-paratose 2-epimerase: NIES3974_45180.
* L-Histidine <=> Hercynine. L-Histidine + 3 S-Adenosyl-L-methionine + H+ <=> Hercynine + 3 S-Adenosyl-L-homocysteine (R01169, EC 2.1.1.44). Catalysed by L-histidine Nalpha-methyltransferase: NIES3974_21520.
* Decaprenol phosphate + UDP-N-acetyl-D-glucosamine <=> GlcNAc-pyrophosphoryldecaprenol. UDP-N-acetyl-D-glucosamine + Decaprenol phosphate <=> UMP + GlcNAc-pyrophosphoryldecaprenol (R12075, EC 2.7.8.35). Catalysed by UDP-GlcNAc:undecaprenyl-phosphate/decaprenyl-phosphate GlcNAc-1-phosphate transferase: NIES3974_25530, NIES3974_45780.
* 1D-myo-Inositol 3-phosphate <=> myo-Inositol. 1D-myo-Inositol 3-phosphate + H2O <=> myo-Inositol + Orthophosphate (R01187, EC 3.1.3.25). Catalysed by myo-inositol-1(or 4)-monophosphatase: NIES3974_30720, NIES3974_34410.
* L-Arginine <=> Agmatine. L-Arginine <=> Agmatine + CO2 (R00566, EC 4.1.1.19). Catalysed by arginine decarboxylase: NIES3974_38600.
* N4-Acetylaminobutanal <=> 4-Acetamidobutanoate. N4-Acetylaminobutanal + NAD+ + H2O <=> 4-Acetamidobutanoate + NADH + H+ (R05050, EC 1.2.1.3). Catalysed by aldehyde dehydrogenase (NAD+): NIES3974_48330.
* 2,5-Dioxopentanoate <=> 2-Oxoglutarate. 2,5-Dioxopentanoate + NADP+ + H2O <=> 2-Oxoglutarate + NADPH + H+ (R00264, EC 1.2.1.3). Catalysed by aldehyde dehydrogenase (NAD+): NIES3974_48330.
* beta-Carotene <=> Echinenone. beta-Carotene + 2 Reduced acceptor + 2 Oxygen <=> Echinenone + 2 Acceptor + 3 H2O (R05345, EC 1.14.99.63). Catalysed by beta-carotene/zeaxanthin 4-ketolase: NIES3974_44280.
* Echinenone <=> Canthaxanthin. Echinenone + 2 Reduced acceptor + 2 Oxygen <=> Canthaxanthin + 2 Acceptor + 3 H2O (R07563, EC 1.14.99.63). Catalysed by beta-carotene/zeaxanthin 4-ketolase: NIES3974_44280.
* 1,6-Anhydro-N-acetyl-beta-muramate <=> N-Acetylmuramic acid 6-phosphate. ATP + 1,6-Anhydro-N-acetyl-beta-muramate + H2O <=> ADP + N-Acetylmuramic acid 6-phosphate (R12755, EC 2.7.1.170). Catalysed by anhydro-N-acetylmuramic acid kinase: NIES3974_48040.
* L-Arogenate <=> L-Tyrosine. L-Arogenate + NADP+ <=> L-Tyrosine + CO2 + NADPH + H+ (R00733, EC 1.3.1.78). Catalysed by arogenate dehydrogenase (NADP+): NIES3974_37710.
* Phosphatidate <=> CDP-diacylglycerol. CTP + Phosphatidate <=> Diphosphate + CDP-diacylglycerol (R01799, EC 2.7.7.41). Catalysed by phosphatidate cytidylyltransferase: NIES3974_27770.
* L-Arogenate <=> L-Phenylalanine. L-Arogenate <=> L-Phenylalanine + H2O + CO2 (R00691, EC 4.2.1.51). Catalysed by prephenate dehydratase: NIES3974_34150.
* UDP-glucose <=> UDP-6-sulfoquinovose. UDP-glucose + Sulfite <=> UDP-6-sulfoquinovose + H2O (R05775, EC 3.13.1.1). Catalysed by UDP-sulfoquinovose synthase: NIES3974_19030.
* gamma-L-Glutamyl-L-cysteine <=> Glutathione. ATP + gamma-L-Glutamyl-L-cysteine + Glycine <=> ADP + Orthophosphate + Glutathione (R00497, EC 6.3.2.3). Catalysed by glutathione synthase: NIES3974_02120.
* 2-Methyl-6-solanyl-1,4-benzoquinol <=> Plastoquinol-9. S-Adenosyl-L-methionine + 2-Methyl-6-solanyl-1,4-benzoquinol <=> S-Adenosyl-L-homocysteine + Plastoquinol-9 (R10709, EC 2.1.1.295). Catalysed by MPBQ/MSBQ methyltransferase: NIES3974_44440.
* UDP-N-acetyl-alpha-D-glucosamine <=> UDP-N-acetyl-D-mannosamine (R00420, EC 5.1.3.14). Catalysed by UDP-N-acetylglucosamine 2-epimerase (non-hydrolysing): NIES3974_39500.
* Hexadecanoic acid <=> Palmitoyl-CoA. ATP + Hexadecanoic acid + CoA <=> AMP + Palmitoyl-CoA + Diphosphate (R01280, EC 6.2.1.3). Catalysed by long-chain-fatty-acid---CoA ligase: NIES3974_38070.
* Ubiquinone + NADH + H+ => Ubiquinol + NAD+. Ubiquinone + NADH + H+ + 4 H+ <=> Ubiquinol + NAD+ + 4 H+ (R11945, EC 7.1.1.2). Catalysed by NAD(P)H-quinone oxidoreductase subunit 1: NIES3974_15400; NAD(P)H-quinone oxidoreductase subunit 2: NIES3974_14590; NAD(P)H-quinone oxidoreductase subunit 3: NIES3974_11310; NAD(P)H-quinone oxidoreductase subunit 4: NIES3974_08840, NIES3974_11110, NIES3974_12970, NIES3974_29030, NIES3974_35150; NAD(P)H-quinone oxidoreductase subunit 4L: NIES3974_15430; NAD(P)H-quinone oxidoreductase subunit 5: NIES3974_08850, NIES3974_12980, NIES3974_36700; NAD(P)H-quinone oxidoreductase subunit 6: NIES3974_15420; NAD(P)H-quinone oxidoreductase subunit H: NIES3974_28620, ndhH (NIES3974_47960); NAD(P)H-quinone oxidoreductase subunit I: ndhI (NIES3974_15410); NAD(P)H-quinone oxidoreductase subunit J: NIES3974_11290; NAD(P)H-quinone oxidoreductase subunit K: NIES3974_11300; NAD(P)H-quinone oxidoreductase subunit L: NIES3974_00260; NAD(P)H-quinone oxidoreductase subunit M: NIES3974_00420; NAD(P)H-quinone oxidoreductase subunit N: NIES3974_14310; bidirectional [NiFe] hydrogenase diaphorase subunit: NIES3974_30150; bidirectional [NiFe] hydrogenase diaphorase subunit: NIES3974_30160; bidirectional [NiFe] hydrogenase diaphorase subunit: hoxU (NIES3974_30190).
* D-Ribose 5-phosphate <=> 5-Phospho-alpha-D-ribose 1-diphosphate. ATP + D-Ribose 5-phosphate <=> AMP + 5-Phospho-alpha-D-ribose 1-diphosphate (R01049, EC 2.7.6.1). Catalysed by ribose-phosphate pyrophosphokinase: NIES3974_01430.
* Plastoquinol + Oxidized plastocyanin => Plastoquinone + Reduced plastocyanin. Plastoquinol + 2 Oxidized plastocyanin + 2 H+ <=> Plastoquinone + 2 Reduced plastocyanin + 4 H+ (R03817, EC 7.1.1.6). Catalysed by cytochrome b6-f complex iron-sulfur subunit: NIES3974_05160, NIES3974_48370.
* Plastoquinone + H2O => Plastoquinol + Oxygen. 2 H2O + 2 Plastoquinone + 4 hn <=> Oxygen + 2 Plastoquinol (R09503, EC 1.10.3.9). Catalysed by photosystem II P680 reaction center D1 protein: NIES3974_05820, NIES3974_10630, NIES3974_10640, psbAI_1 (NIES3974_13820), psbAI_2 (NIES3974_22660), NIES3974_30140; photosystem II P680 reaction center D2 protein: NIES3974_02670, psbD-2 (NIES3974_10570), NIES3974_15700.
* Reduced plastocyanin + Oxidized ferredoxin => Oxidized plastocyanin + Reduced ferredoxin. Reduced plastocyanin + Oxidized ferredoxin + hn <=> Oxidized plastocyanin + Reduced ferredoxin (R09542, EC 1.97.1.12). Catalysed by photosystem I P700 chlorophyll a apoprotein A1: psaA (NIES3974_08010), NIES3974_08560; photosystem I P700 chlorophyll a apoprotein A2: NIES3974_08020, psaB (NIES3974_08570); photosystem I iron-sulfur center: NIES3974_10470.
* 2-Oxoadipate <=> Glutaryl-CoA. 2-Oxoadipate + CoA + NAD+ <=> Glutaryl-CoA + CO2 + NADH + H+ (R01933, EC 1.2.1.-). Catalysed by dihydrolipoyl dehydrogenase: NIES3974_47060.
* Malonyl-[acyl-carrier protein] + Hexadecanoyl-[acp] <=> 3-Oxostearoyl-[acp]. Hexadecanoyl-[acp] + Malonyl-[acyl-carrier protein] <=> 3-Oxostearoyl-[acp] + Acyl-carrier protein + CO2 (R07762, EC 2.3.1.179). Catalysed by 3-oxoacyl-[acyl-carrier-protein] synthase II: NIES3974_11710, NIES3974_26290.
* 3-Oxostearoyl-[acp] <=> (3R)-3-Hydroxyoctadecanoyl-[acyl-carrier protein]. 3-Oxostearoyl-[acp] + NADPH + H+ <=> (3R)-3-Hydroxyoctadecanoyl-[acyl-carrier protein] + NADP+ (R07763, EC 1.1.1.100). Catalysed by 3-oxoacyl-[acyl-carrier protein] reductase: fabG.
* (3R)-3-Hydroxyoctadecanoyl-[acyl-carrier protein] <=> (2E)-Octadecenoyl-[acp]. (3R)-3-Hydroxyoctadecanoyl-[acyl-carrier protein] <=> (2E)-Octadecenoyl-[acp] + H2O (R07764, EC 2.3.1.-, 4.2.1.-). Catalysed by 3-hydroxyacyl-[acyl-carrier-protein] dehydratase: fabZ.
